1302.322 (emmamglass/ProbioticsAndWomensHealth): Retinol metabolism
Organism: Streptococcus gordonii
3 reactions and 5 genes.
The model file names no subsystems; reactions are grouped by the subsystem or pathway that their identifiers have in BiGG, VMH, KEGG or MetaCyc, so a group may be only a fragment of its pathway.
Gene identifiers with a prefix, such as psyt:DSAG12_00161, appear to be sequence matches in KEGG and can belong to other species.

1. rxn11894, EC 1.1.1.-
   9-cis-Retinol + NADP <-> 9-cis-Retinal + NADPH + H+  (cytosol)
   Genes: psyt:DSAG12_00161

2. Retinol: Nadp+ Oxidoreductase, EC 1.1.1.-, 1.1.1.300
   Retinol + NADP <-> Retinal + NADPH + H+  (cytosol)
   Genes: psyt:DSAG12_00161

3. Retinol Dehydrogenase, EC 1.1.1.1, 1.1.1.105
   NAD + Retinol <-> NADH + H+ + Retinal  (cytosol)
   Genes: sgo:SGO_0565 or pob:LPB03_05700 or sgo:SGO_1774 or trb:HB776_18375